Galactose metabolism in Staphylococcus epidermidis VCU125
Subsystem of AGORA2 Staphylococcus epidermidis VCU125, a genome-scale metabolic model of Staphylococcus epidermidis VCU125, version 2.01. It holds 6 reactions and 11 genes.

reaction | equation | compartment | EC | gene rule | PMID
6-phospho-beta-galactosidase | H2O + Lactose 6-phosphate <-> 6-Phospho-D-galactose + beta D-glucose | cytosol | 3.2.1.85 | WP_002467760.1 or SEVCU125_RS08695 | -
galactose-6-phosphate isomerase | 6-Phospho-D-galactose <-> D-Tagatose 6-phosphate | cytosol | 5.3.1.26 | SEVCU125_RS08665 or SEVCU125_RS08670 | -
2-dehydro-3-deoxy-6-phosphogalactonate aldolase | 2-Dehydro-3-deoxy-D-galactonate 6-phosphate <-> Glyceraldehyde 3-phosphate + Pyruvate | cytosol | 4.1.2.21 | SEVCU125_RS08995 or EQW00_RS00720 or folB | -
Tagatose-bisphosphate aldolase | D-Tagatose 1,6-biphosphate <-> Dihydroxyacetone phosphate + Glyceraldehyde 3-phosphate | cytosol | 4.1.2.40 | SEVCU125_RS08680 | -
UTP-Glucose-1-Phosphate Uridylyltransferase | D-Glucose 1-phosphate + H+ + UTP <-> Diphosphate + UDPglucose | cytosol | 2.7.7.9 | WP_001831553.1 or SEVCU125_RS00255 | -
UDPglucose 4-Epimerase | UDPglucose <-> UDP-D-galactose(2-) | cytosol | 5.1.3.2 | EQW00_RS11050 | -